One subsystem of BIFADO (epalanques/MSBHH), a genome-scale metabolic model of an organism or community that the file does not name: 3 reactions and 2 genes.

1. diaminohydroxyphosphoribosylaminopryrimidine deaminase (25drapp), EC 3.5.4.26
   H+ + H2O_H2O + 2,5-Diamino-6-(ribosylamino)-4-(3H)-pyrimidinone 5'-phosphate_C9H14N5O8P => Ammonium_H3N + 5-Amino-6-(5'-phosphoribosylamino)uracil_C9H13N4O9P  (cytosol)
   Genes: BIFADO_00679

2. 5-amino-6-(5-phosphoribosylamino)uracil reductase, EC 1.1.1.193
   H+ + NADPH_C21H30N7O17P3 + 5-Amino-6-(5'-phosphoribosylamino)uracil_C9H13N4O9P => NADP+_C21H28N7O17P3 + 5-Amino-6-(5'-phosphoribitylamino)uracil_C9H17N4O9P  (cytosol)
   Genes: BIFADO_00679

3. riboflavin kinase, EC 2.7.1.26
   ATP_C10H16N5O13P3 + Riboflavin_C17H20N4O6 => ADP_C10H15N5O10P2 + H+ + FMN_C17H21N4O9P  (cytosol)
   Genes: BIFADO_00612

Subsystem: Riboflavin Metabolism